One subsystem of The Consensus Genome-Scale Metabolic Model of Yeast (hongzhonglu/digital_cell_course), a genome-scale metabolic model of Saccharomyces cerevisiae S288C: 18 reactions and 28 genes.

- H+ + hydrogen peroxide + TRX1 => 2 H2O + TRX1 disulphide in the peroxisome. hydrogen peroxide reductase (thioredoxin) (EC 1.11.1.15), encoded by (TRX2 and AHP1) or (TRX1 and AHP1). PMID 14640681. MetaNetX ID curated (PR #220) | model.S(608,437) curated (PR #222)
- H+ + hydrogen peroxide + TRX1 => 2 H2O + TRX1 disulphide in the nucleus. thioredoxin (EC 1.11.1.15), encoded by (TRX2 and DOT5) or (DOT5 and TRX1). PMID 12730197. MetaNetX ID curated (PR #220) | model.S(607,795) curated (PR #222)
- RX + glutathione <=> HX + R-S-glutathione in the endoplasmic reticulum. Glutathione S-transferase 1 (EC 2.5.1.18) (GST-I), encoded by GTT1. added after new annotation (PR #142) | MetaNetX ID curated (PR #220)
- glutathione + RX <=> HX + R-S-glutathione in the mitochondrion. Glutathione S-transferase 1 (EC 2.5.1.18) (GST-I), encoded by GTT2. added after new annotation (PR #142) | MetaNetX ID curated (PR #220)
- H2O + R-S-Cysteinylglycine <=> L-glycine + S-Substituted L-cysteine in the cytoplasm. Cys-Gly metallodipeptidase DUG1 (EC 3.4.13.-) (Deficient in utilization of glutathione protein 1) (GSH degradosomal complex subunit DUG1), encoded by DUG1. added after new annotation (PR #142)
- ATP + L-gamma-glutamyl-L-cysteine + L-glycine => ADP + glutathione + H+ + phosphate in the cytoplasm. glutathione synthetase (EC 6.3.2.3), encoded by GSH2.
- glutathione + L-alanine => L-cysteinylglycine + L-gamma-glutamyl-L-alanine in the cytoplasm. g-glutamyltransferase (EC 2.3.2.2, 3.4.19.13), encoded by ECM38.
- H2O + L-cysteinylglycine <=> L-cysteine + L-glycine in the cytoplasm. L-cysteinylglycine dipeptidase (EC 3.4.13.-), encoded by DUG1. added after new annotation (PR #142)
- 2 glutathione + hydrogen peroxide => glutathione disulfide + 2 H2O in the cytoplasm. glutathione peridoxase (EC 1.11.1.15, 1.11.1.9), encoded by URE2 or GPX2 or GRX1 or GRX2 or HYR1 or GPX1. rxnDirection curated (PR #227)
- glutathione disulfide + H+ + NADPH => 2 glutathione + NADP(+) in the cytoplasm. glutathione oxidoreductase (EC 1.8.1.7), encoded by (GRX1 and GLR1) or (GRX3 and GLR1) or (GRX2 and GLR1) or (GRX4 and GLR1).
- glutathione => L-cysteinylglycine + 5-oxo-L-proline in the cytoplasm. Glutathione-specific gamma-glutamylcyclotransferase (Gamma-GCG) (EC 4.3.2.-), encoded by GCG1. added after new annotation (PR #142)
- glutathione + RX <=> HX + R-S-glutathione in the cytoplasm. Glutathione S-transferase 1 (EC 2.5.1.18) (GST-I), encoded by GTO3 or ECM4. added after new annotation (PR #142) | MetaNetX ID curated (PR #220)
- 2 glutathione + dehydroascorbate <=> glutathione disulfide + ascorbate in the cytoplasm. glutathione:dehydroascorbate oxidoreductase (EC 2.5.1.18, 1.8.5.1), encoded by ECM4. added after new annotation (PR #142) | MetaNetX ID curated (PR #220)
- S-adenosylmethioninamine + cadaverine => 5'-S-methyl-5'-thioadenosine + H+ + aminopropylcadaverine in the cytoplasm. S-adenosylmethioninamine:cadaverine 3-aminopropyltransferase (EC 2.5.1.16), encoded by SPE3 or SPE4. New rxns from databases curation (PR #304)
- H+ + hydrogen peroxide + TRX1 => 2 H2O + TRX1 disulphide in the cytoplasm. hydrogen peroxide reductase (thioredoxin) (EC 1.11.1.15), encoded by (TSA2 and TRX2) or (TSA2 and TRX1). PMID 15210711. MetaNetX ID curated (PR #220) | model.S(601,435) curated (PR #222)
- NADPH + TRX1 disulphide => NADP(+) + TRX1 in the cytoplasm. thioredoxin reductase (NADPH) (EC 1.8.1.9), encoded by (TRR1 and TRX2) or (TRR1 and TRX1) or TRR1. alternative MetaNetX ID MNXR137353 (PR #220) | model.S(601,796) curated (PR #222)
- H+ + hydrogen peroxide + TRX1 => 2 H2O + TRX1 disulphide in the mitochondrion. hydrogen peroxide reductase (thioredoxin) (EC 1.11.1.15), encoded by PRX1 and TRX3. PMID 10821871. MetaNetX ID curated (PR #220) | model.S(606,436) curated (PR #222)
- NADPH + TRX1 disulphide => NADP(+) + TRX1 in the mitochondrion. thioredoxin reductase (NADPH) (EC 1.8.1.7, 1.8.1.9), encoded by (TRX3 and TRR2) or (TRX3 and GLR1). PMID 15701801. alternative MetaNetX ID MNXR137353 (PR #220) | model.S(606,797) curated (PR #222)

Subsystem: Glutathione metabolism